One subsystem of AGORA2 Lactobacillus reuteri MM4 1A, a genome-scale metabolic model of Lactobacillus reuteri MM4 1A, version 2.01: 4 reactions and 4 genes.
Reactions are grouped by the subsystem they have in other AGORA2 strains.

- glucosyl-inner core oligosaccharide lipid A + UDPglucose -> galactosyl-glucosyl-inner core oligosaccharide lipid A + H+ + UDP in the cytoplasm. galactosyltransferase I (LPS core synthesis) (EC 2.4.1.-), encoded by 548485.3.peg.893.
- glucosyl-galactosyl-glucosyl-inner core oligosaccharide lipid A + UDPglucose -> glucosyl-glucosyl-galactosyl-glucosyl-inner core oligosaccharide lipid A + H+ + UDP in the cytoplasm. glucosyltransferase III (LPS core synthesis) (EC 2.4.1.-), encoded by 548485.3.peg.1279.
- phosphate + Sucrose <-> D-Fructose + D-Glucose 1-phosphate in the cytoplasm. Glucosyltransferase IV, reversible (EC 2.4.1.-), encoded by 548485.3.peg.722.
- dTDP-4-dehydro-6-deoxy-L-mannose(2-) + H+ + NADPH <-> dTDP-L-rhamnose + NADP+ in the cytoplasm. dTDP-4-dehydrorhamnose reductase, reversible (EC 1.1.1.133), encoded by 548485.3.peg.942.

Genes: 548485.3.peg.893, 548485.3.peg.1279, 548485.3.peg.722, 548485.3.peg.942

Subsystem: Lipopolysaccharide biosynthesis